Glycine, serine and threonine metabolism in Aggregatibacter actinomycetemcomitans serotype C (strain D11S-1)
Subsystem of Path2Models BMID000000141906, a genome-scale metabolic model of Aggregatibacter actinomycetemcomitans serotype C (strain D11S-1). It holds 27 reactions and 46 genes.
The model assigns no subsystems; reactions are grouped by the KEGG pathway of their KEGG reaction, so a group may be only a fragment of its pathway. Arrows are two-way because the pipeline did not curate directions.

1. ATP:L-aspartate 4-phosphotransferase (MNXR861_i), EC 2.7.2.4
   ATP + L-aspartate(1-) <-> 4-phosphonato-L-aspartic acid(2-) + ADP  (intracellular)
   Genes: D11S_1497 or MetaCyc_GJBF_798_MONOMER or MetaCyc_GJBF_1495_MONOMER
   KEGG R00480

2. L-Aspartate-4-semialdehyde:NADP+ oxidoreductase (phosphorylating) (MNXR832_i), EC 1.2.1.11
   H(+) + 4-phosphonato-L-aspartic acid(2-) + NADPH <-> L-aspartate 4-semialdehyde + NADP(+) + phosphate  (intracellular)
   Genes: D11S_0553 or MetaCyc_GJBF_193_MONOMER or MetaCyc_GJBF_232_MONOMER or MetaCyc_GJBF_552_MONOMER or MetaCyc_GJBF_1027_MONOMER
   KEGG R02291

3. L-Homoserine:NAD+ oxidoreductase (MNXR3044_i), EC 1.1.1.3
   H(+) + NADH(2-) + L-aspartate 4-semialdehyde <-> L-homoserine zwitterion + NAD(+)  (intracellular)
   Genes: D11S_1497
   KEGG R01773

4. ATP:L-homoserine O-phosphotransferase (MNXR3047_i), EC 2.7.1.39
   H(+) + O-phosphonato-L-homoserine(2-) + ADP <-> ATP + L-homoserine zwitterion  (intracellular)
   Genes: D11S_1498 or MetaCyc_GJBF_1496_MONOMER
   KEGG R01771

5. L-homoserine:NADP+ oxidoreductase (MNXR3045_i), EC 1.1.1.3
   H(+) + L-aspartate 4-semialdehyde + NADPH <-> L-homoserine zwitterion + NADP(+)  (intracellular)
   Genes: D11S_1497 or MetaCyc_GJBF_798_MONOMER or MetaCyc_GJBF_1495_MONOMER
   KEGG R01775

6. D-Glycerate:NADP+ 2-oxidoreductase (MNXR3016_i), EC 1.1.1.79, 1.1.1.81, 1.1.1.92
   H(+) + 3-hydroxypyruvate + NADPH <-> D-glycerate + NADP(+)  (intracellular)
   Genes: D11S_0982
   KEGG R01392

7. ATP:(R)-glycerate 3-phosphotransferase (MNXR2756_i), EC 2.7.1.31
   H(+) + 3-phospho-D-glycerate + ADP <-> D-glycerate + ATP  (intracellular)
   Genes: D11S_2060 or MetaCyc_GJBF_2057_MONOMER
   KEGG R01514

8. D-Glycerate:NAD+ 2-oxidoreductase (MNXR2769_i), EC 1.1.1.26, 1.1.1.29, 1.1.1.79, 1.1.1.81
   H(+) + NADH(2-) + 3-hydroxypyruvate <-> D-glycerate + NAD(+)  (intracellular)
   Genes: D11S_0982 or MetaCyc_GJBF_981_MONOMER
   KEGG R01388

9. ATP:(R)-glycerate 2-phosphotransferase (MNXR2757_i), EC 2.7.1.165, 2.7.1.31
   H(+) + 2-phospho-D-glycerate + ADP <-> D-glycerate + ATP  (intracellular)
   Genes: MetaCyc_GJBF_2057_MONOMER
   KEGG R08572

10. 3-Phospho-D-glycerate:NAD+ 2-oxidoreductase (MNXR4184_i), EC 1.1.1.95
   H(+) + NADH(2-) + 3-phospho-hydroxypyruvate <-> 3-phospho-D-glycerate + NAD(+)  (intracellular)
   Genes: D11S_1510 or MetaCyc_GJBF_614_MONOMER or MetaCyc_GJBF_1508_MONOMER
   KEGG R01513

11. 2-Phospho-D-glycerate 2,3-phosphomutase (MNXR4195_i), EC 5.4.2.1, 5.4.2.4
   3-phospho-D-glycerate <-> 2-phospho-D-glycerate  (intracellular)
   Genes: D11S_0142 or D11S_0705 or D11S_1291 or MetaCyc_GJBF_142_MONOMER or MetaCyc_GJBF_705_MONOMER or MetaCyc_GJBF_1290_MONOMER
   KEGG R01518

12. dihydrolipoylprotein:NAD+ oxidoreductase (MNXR2572_i), EC 1.8.1.4
   H(+) + NADH(2-) + lipoylprotein <-> dihydrolipoylprotein + NAD(+)  (intracellular)
   Genes: D11S_1238
   KEGG R03815

13. S-aminomethyldihydrolipoylprotein:(6S)-tetrahydrofolate aminomethyltransferase (ammonia-forming) (MNXR55550_i), EC 2.1.2.10
   NH4(+) + dihydrolipoylprotein + (6R)-5,10-methylenetetrahydrofolate <-> (6S)-5,6,7,8-tetrahydrofolate + S(8)-aminomethyldihydrolipoylprotein  (intracellular)
   Genes: D11S_1821
   KEGG R04125

14. 5,10-Methylenetetrahydrofolate:glycine hydroxymethyltransferase (MNXR2619_i), EC 2.1.2.1
   (6R)-5,10-methylenetetrahydrofolate + H2O + glycine <-> L-serine + (6S)-5,6,7,8-tetrahydrofolate  (intracellular)
   Genes: D11S_1821 or MetaCyc_GJBF_1818_MONOMER
   KEGG R00945

15. O-phospho-L-serine phosphohydrolase (MNXR4486_i), EC 3.1.3.2, 3.1.3.26, 3.1.3.3, 3.1.3.8
   H2O + O-phospho-L-serine <-> L-serine + phosphate  (intracellular)
   Genes: D11S_1919 or MetaCyc_GJBF_1916_MONOMER
   KEGG R00582

16. L-serine ammonia-lyase (MNXR4812_i), EC 4.2.1.13, 4.3.1.15, 4.3.1.17, 4.3.1.19
   NH4(+) + pyruvate <-> L-serine  (intracellular)
   Genes: D11S_2025 or D11S_0363 or D11S_0364 or MetaCyc_GJBF_2022_MONOMER
   KEGG R00220

17. CDP-diacylglycerol:L-serine 3-phosphatidyltransferase (MNXR58187_i), EC 2.7.8.8
   H(+) + CMP + 3-sn-phosphatidyl-L-serine <-> a CDP-diacylglycerol + L-serine  (intracellular)
   Genes: D11S_0352 or MetaCyc_GJBF_179_MONOMER or MetaCyc_GJBF_351_MONOMER
   KEGG R01800

18. L-serine hydro-lyase [adding 1-C-(indol-3-yl)glycerol 3-phosphate; L-tryptophan and glyceraldehyde-3-phosphate-forming] (MNXR5139_i), EC 4.2.1.20
   H2O + D-glyceraldehyde 3-phosphate + L-tryptophan zwitterion <-> L-serine + (1S,2R)-1-C-(indol-3-yl)glycerol 3-phosphate(2-)  (intracellular)
   Genes: D11S_1386 or D11S_1387 or MetaCyc_GJBF_1385_MONOMER
   KEGG R02722

19. L-Serine:glyoxylate aminotransferase (MNXR5465_i), EC 2.6.1.45
   L-serine + glyoxylate <-> glycine + 3-hydroxypyruvate  (intracellular)
   Genes: D11S_1821
   KEGG R00588

20. L-serine hydro-lyase (adding homocysteine; L-cystathionine-forming) (MNXR1363_i), EC 4.2.1.22
   H2O + L-cystathionine dizwitterion <-> homocysteine zwitterion + L-serine  (intracellular)
   Genes: MetaCyc_GJBF_1531_MONOMER
   KEGG R01290

21. Trimethylaminoacetate:L-homosysteine S-methyltransferase (MNXR949_i), EC 2.1.1.5
   homocysteine zwitterion + betaine <-> N,N-dimethylglycine zwitterion + L-methionine zwitterion  (intracellular)
   Genes: D11S_1636
   KEGG R02821

22. L-threonine:NAD+ oxidoreductase (MNXR5057_i), EC 1.1.1.103
   2 H(+) + NADH(2-) + L-2-amino-3-oxobutanoate <-> L-threonine zwitterion + NAD(+)  (intracellular)
   KEGG R01465

23. L-threonine ammonia-lyase (2-oxobutanoate-forming) (MNXR5058_i), EC 4.3.1.19
   NH4(+) + 2-oxobutanoate <-> L-threonine zwitterion  (intracellular)
   Genes: D11S_0363 or D11S_0364 or MetaCyc_GJBF_362_MONOMER or MetaCyc_GJBF_363_MONOMER
   KEGG R00996

24. O-phospho-L-homoserine phosphate-lyase (adding water;L-threonine-forming) (MNXR5064_i), EC 4.2.3.1, 4.2.99.2
   O-phosphonato-L-homoserine(2-) + H2O <-> L-threonine zwitterion + phosphate  (intracellular)
   Genes: D11S_1500 or MetaCyc_GJBF_1498_MONOMER
   KEGG R01466

25. 3-Phosphoserine:2-oxoglutarate aminotransferase (MNXR32268_i), EC 2.6.1.52
   2-oxoglutarate + O-phospho-L-serine <-> 3-phospho-hydroxypyruvate + L-glutamate  (intracellular)
   Genes: D11S_1791 or MetaCyc_GJBF_1788_MONOMER
   KEGG R04173

26. L-cystathionine cysteine-lyase (deaminating; 2-oxobutanoate-forming) (MNXR1358_i), EC 4.4.1.1
   H2O + L-cystathionine dizwitterion <-> NH4(+) + 2-oxobutanoate + L-cysteine zwitterion  (intracellular)
   Genes: MetaCyc_GJBF_1531_MONOMER
   KEGG R01001

27. aminoacetone:oxygen oxidoreductase(deaminating) (MNXR314_i), EC 1.4.3.21, 1.4.3.4
   NH4(+) + hydrogen peroxide + methylglyoxal <-> ammonioacetone + H2O + dioxygen  (intracellular)
   KEGG R02529